Fructose and mannose metabolism in Paenibacillus sp. IHB B 3084
Subsystem of 867076.0 (lanl/friendlyNets), a genome-scale metabolic model of Paenibacillus sp. IHB B 3084. It holds 13 reactions and 16 genes.
The model file names no subsystems; reactions are grouped by the subsystem or pathway that their identifiers have in BiGG, VMH, KEGG or MetaCyc, so a group may be only a fragment of its pathway.

1. GDP-mannose 4,6-hydro-lyase (GDP-4-dehydro-6-deoxy-D-mannose-forming) (rxn00642_c0), EC 4.2.1.47
   GDP-mannose -> GDP-4-dehydro-D-rhamnose + H2O  (cytosol)
   Genes: WP_134910804.1

2. GDP-L-fucose:NADP+ 4-oxidoreductase (3,5-epimerizing) (rxn03962_c0), EC 1.1.1.271
   GDP-L-fucose + NADP <-> NADPH + H+ + GDP-4-dehydro-D-rhamnose  (cytosol)
   Genes: WP_134910805.1

3. Protein-N(pai)-phosphohistidine:sugar N(pai)-phosphotransferase (rxn06578_c0), EC 2.7.1.69
   L-Sorbose + Protein N-pros-phosphohistidine <-> L-Sorbose 1P + Protein histidine  (cytosol)
   Genes: WP_134911833.1 or WP_134911320.1

4. ATP:D-fructose-1-phosphate 6-phosphotransferase (rxn01492_c0), EC 2.7.1.56
   ATP + D-fructose-1-phosphate -> ADP + H+ + D-fructose-1,6-bisphosphate  (cytosol)
   Genes: WP_134910388.1 or WP_134912144.1

5. GDP-mannose mannophosphohydrolase (rxn00639_c0), EC 3.6.1.-, 3.6.1.21
   H2O + GDP-mannose <-> D-Mannose1-phosphate + 2 H+ + GMP  (cytosol)
   Genes: WP_134910465.1

6. D-Mannose 6-phosphate 1,6-phosphomutase (rxn01329_c0), EC 5.4.2.8
   D-mannose-6-phosphate <-> D-Mannose1-phosphate  (cytosol)
   Genes: WP_134912172.1

7. D-Fructose 1-phosphate D-glyceraldehyde-3-phosphate-lyase (rxn01870_c0), EC 4.1.2.13
   D-fructose-1-phosphate <-> D-Glyceraldehyde + Glycerone-phosphate  (cytosol)
   Genes: WP_134914403.1 or WP_044646876.1

8. L-Rhamnulose-1-phosphate lactaldehyde-lyase (rxn01621_c0), EC 4.1.2.19
   L-Rhamnulose 1-phosphate <-> Glycerone-phosphate + L-Lactaldehyde  (cytosol)
   Genes: WP_134911886.1 or (WP_134909759.1 and WP_134909759.1)

9. L-Rhamnose ketol-isomerase (rxn01761_c0), EC 5.3.1.14
   L-Rhamnose <-> L-Rhamnulose  (cytosol)
   Genes: WP_134911887.1 or WP_134914305.1

10. ATP:L-rhamnulose 1-phosphotransferase (rxn02161_c0), EC 2.7.1.5
   L-Rhamnulose + ATP -> L-Rhamnulose 1-phosphate + ADP + H+  (cytosol)
   Genes: WP_134914303.1 or WP_134911888.1

11. L-Rhamnose ketol-isomerase (rxn15337_c0), EC 5.3.1.14
   beta-L-Rhamnose <-> L-Rhamnulose  (cytosol)
   Genes: WP_134911887.1 or WP_134914305.1

12. L-Rhamnose ketol-isomerase (rxn15338_c0), EC 5.3.1.14
   alpha-L-Rhamnose <-> L-Rhamnulose  (cytosol)
   Genes: WP_134911887.1 or WP_134914305.1

13. D-mannose-6-phosphate aldose-ketose-isomerase (rxn15270_c0), EC 5.3.1.8
   D-mannose-6-phosphate -> 6-O-phosphonato-beta-D-fructofuranose  (cytosol)